A KEGG organism pathway
Organism: Rhodovulum sp. HP10 (Prokaryotes > Bacteria > Alphaproteobacteria > Rhodovulum)
The steps and any description are KEGG's general ones. This genome's genes are matched to them by orthology.

Genes
rpoB (ACK8CO_12275): (GenBank) DNA-directed RNA polymerase subunit beta [K03043; EC 2.7.7.6]
rpoC (ACK8CO_12280): (GenBank) DNA-directed RNA polymerase subunit beta' [K03046; EC 2.7.7.6]
ACK8CO_12430: DNA-directed RNA polymerase subunit alpha [K03040; EC 2.7.7.6]
rpoZ (ACK8CO_08440): (GenBank) DNA-directed RNA polymerase subunit omega [K03060; EC 2.7.7.6]

Name of this pathway: RNA polymerase - Rhodovulum sp. HP10
KEGG pathway rhov03020
Class: Genetic Information Processing > Transcription
